Pathway: Cobalamin transport and metabolism - Azospirillum sp. TSH58
KEGG pathway azt04980
Organism: Azospirillum sp. TSH58 (Prokaryotes > Bacteria > Alphaproteobacteria > Azospirillum)
Genes are placed on KEGG's reference pathway by orthology. The organism may not use every step.
Only part of this genome's gene assignments is listed here.
Class: Organismal Systems > Digestive system

Interactions and regulation (reference wiring, genes placed by orthology):
Key: -> activation, -| inhibition, => induced expression, =| repressed expression, --- binding, -+- dissociation, ..> indirect effect, -/- lost interaction, ... state change.
TSH58p_24250 [MMAB] -> Cob(II)alamin (binding/association)
Cobamide coenzyme -> TSH58p_23550 [MUT]

Genes:
metH (TSH58p_16780): methionine synthase [K00548; EC 2.1.1.13]
TSH58p_24250: ATP:cob(I)alamin adenosyltransferase [K00798; EC 2.5.1.17]
TSH58p_23550: methylmalonyl-CoA mutase [K01847; EC 5.4.99.2]
